Carbon metabolism - Duganella zoogloeoides
KEGG pathway dzo01200
Organism: Duganella zoogloeoides (Prokaryotes > Bacteria > Betaproteobacteria > Duganella)
Derived from the reference map by orthology, which does not show that the pathway is active here.
Class: Pathway map

Carbon metabolism is the most basic aspect of life. This map presents an overall view of central carbon metabolism, where the number of carbons is shown for each compound denoted by a circle, excluding a cofactor (CoA, CoM, THF, or THMPT) that is replaced by an asterisk. The map contains carbon utilization pathways of glycolysis (map00010), pentose phosphate pathway (map00030), and citrate cycle (map00020), and six known carbon fixation pathways (map00710 and map00720) as well as some pathways of methane metabolism (map00680). The six carbon fixation pathways are: (1) reductive pentose phosphate cycle (Calvin cycle) in plants and cyanobacteria that perform oxygenic photosynthesis, (2) reductive citrate cycle in photosynthetic green sulfur bacteria and some chemolithoautotrophs, (3) 3-hydroxypropionate bi-cycle in photosynthetic green nonsulfur bacteria, two variants of 4-hydroxybutyrate pathways in Crenarchaeota called (4) hydroxypropionate-hydroxybutyrate cycle and (5) dicarboxylate-hydroxybutyrate cycle, and (6) reductive acetyl-CoA pathway in methanogenic bacteria.

## Glycolysis (Embden-Meyerhof pathway), glucose => pyruvate (module M00001, complete in this genome)
Step 1: alpha-D-Glucose => alpha-D-Glucose 6-phosphate. ATP + alpha-D-Glucose <=> ADP + alpha-D-Glucose 6-phosphate (R01786, EC 2.7.1.2). Catalysed by glucokinase: SR858_04185, glk (SR858_19855), SR858_20920.
Step 2: alpha-D-Glucose 6-phosphate <=> D-Fructose 6-phosphate (R13199, EC 5.3.1.9). Catalysed by glucose-6-phosphate isomerase: pgi (SR858_05220).
Step 3: D-Fructose 6-phosphate => D-Fructose 1,6-bisphosphate. ATP + D-Fructose 6-phosphate <=> ADP + D-Fructose 1,6-bisphosphate (R00756, EC 2.7.1.11). Catalysed by ATP-dependent phosphofructokinase / diphosphate-dependent phosphofructokinase: SR858_01190.
Step 4: D-Fructose 1,6-bisphosphate <=> Glycerone phosphate + D-Glyceraldehyde 3-phosphate (R01068, EC 4.1.2.13). Catalysed by fructose-bisphosphate aldolase, class II: fba (SR858_01315).
Step 5: Glycerone phosphate <=> D-Glyceraldehyde 3-phosphate. D-Glyceraldehyde 3-phosphate <=> Glycerone phosphate (R01015, EC 5.3.1.1). Catalysed by triosephosphate isomerase (TIM): tpiA (SR858_17785).
Step 6: D-Glyceraldehyde 3-phosphate <=> 3-Phospho-D-glyceroyl phosphate. D-Glyceraldehyde 3-phosphate + Orthophosphate + NAD+ <=> 3-Phospho-D-glyceroyl phosphate + NADH + H+ (R01061, EC 1.2.1.12). Catalysed by glyceraldehyde 3-phosphate dehydrogenase (phosphorylating): gap (SR858_20990).
Step 7: 3-Phospho-D-glyceroyl phosphate <=> 3-Phospho-D-glycerate. ATP + 3-Phospho-D-glycerate <=> ADP + 3-Phospho-D-glyceroyl phosphate (R01512, EC 2.7.2.3). Catalysed by phosphoglycerate kinase: SR858_01305.
Step 8: 3-Phospho-D-glycerate <=> 2-Phospho-D-glycerate. 2-Phospho-D-glycerate <=> 3-Phospho-D-glycerate (R01518, EC 5.4.2.11). Catalysed by 2,3-bisphosphoglycerate-dependent phosphoglycerate mutase: gpmA (SR858_25030); 2,3-bisphosphoglycerate-dependent phosphoglycerate mutase: SR858_02410.
Step 9: 2-Phospho-D-glycerate <=> Phosphoenolpyruvate. 2-Phospho-D-glycerate <=> Phosphoenolpyruvate + H2O (R00658, EC 4.2.1.11). Catalysed by enolase 1/2/3: eno (SR858_05445).
Step 10: Phosphoenolpyruvate => Pyruvate. ATP + Pyruvate <=> ADP + Phosphoenolpyruvate (R00200, EC 2.7.1.40). Catalysed by pyruvate kinase: pyk (SR858_01310).

## Citrate cycle (TCA cycle, Krebs cycle) (module M00009, complete in this genome)
Step 1: Acetyl-CoA + Oxaloacetate <=> Citrate. Citrate + CoA <=> Acetyl-CoA + H2O + Oxaloacetate (R00351, EC 2.3.3.1, 2.3.3.5). Catalysed by citrate synthase: gltA (SR858_18565); 2-methylcitrate synthase: prpC (SR858_19445).
Step 2: Citrate => Isocitrate. Citrate <=> cis-Aconitate + H2O (R01325, EC 4.2.1.3). Catalysed by aconitate hydratase: acnA (SR858_13895), acnA (SR858_18615); aconitate hydratase 2 / 2-methylisocitrate dehydratase: SR858_16485. Then: Isocitrate <=> cis-Aconitate + H2O (R01900, EC 4.2.1.3). Catalysed by aconitate hydratase: acnA; aconitate hydratase 2 / 2-methylisocitrate dehydratase: SR858_16485. Alternatively: Citrate <=> Isocitrate (R01324, EC 4.2.1.3). Catalysed by aconitate hydratase: acnA; aconitate hydratase 2 / 2-methylisocitrate dehydratase: SR858_16485.
Step 3: Isocitrate => 2-Oxoglutarate. Isocitrate + NADP+ <=> Oxalosuccinate + NADPH + H+ (R01899, EC 1.1.1.42). Catalysed by isocitrate dehydrogenase: SR858_08235, icd (SR858_19500). Then: Oxalosuccinate <=> 2-Oxoglutarate + CO2 (R00268, EC 1.1.1.42). Catalysed by isocitrate dehydrogenase: SR858_08235, icd. Alternatively: Isocitrate + NADP+ <=> 2-Oxoglutarate + CO2 + NADPH + H+ (R00267, EC 1.1.1.42). Catalysed by isocitrate dehydrogenase: SR858_08235, icd.
Step 4: 2-Oxoglutarate + Enzyme N6-(lipoyl)lysine => [Dihydrolipoyllysine-residue succinyltransferase] S-succinyldihydrolipoyllysine. 2-Oxoglutarate + Thiamin diphosphate <=> 3-Carboxy-1-hydroxypropyl-ThPP + CO2 (R00621, EC 1.2.4.2). Catalysed by 2-oxoglutarate dehydrogenase E1 component: SR858_18530. Then: 3-Carboxy-1-hydroxypropyl-ThPP + Enzyme N6-(lipoyl)lysine <=> [Dihydrolipoyllysine-residue succinyltransferase] S-succinyldihydrolipoyllysine + Thiamin diphosphate (R03316, EC 1.2.4.2). Catalysed by 2-oxoglutarate dehydrogenase E1 component: SR858_18530. Alternatively: 2-Oxoglutarate + Enzyme N6-(lipoyl)lysine <=> [Dihydrolipoyllysine-residue succinyltransferase] S-succinyldihydrolipoyllysine + CO2 (R01700, EC 1.2.4.2). Catalysed by 2-oxoglutarate dehydrogenase E1 component: SR858_18530.
Step 5: [Dihydrolipoyllysine-residue succinyltransferase] S-succinyldihydrolipoyllysine => Succinyl-CoA + Enzyme N6-(dihydrolipoyl)lysine. Succinyl-CoA + Enzyme N6-(dihydrolipoyl)lysine <=> CoA + [Dihydrolipoyllysine-residue succinyltransferase] S-succinyldihydrolipoyllysine (R02570, EC 2.3.1.61). Catalysed by 2-oxoglutarate dehydrogenase E2 component (dihydrolipoamide succinyltransferase): odhB (SR858_18525).
Step 6: Enzyme N6-(dihydrolipoyl)lysine => Enzyme N6-(lipoyl)lysine. Enzyme N6-(dihydrolipoyl)lysine + NAD+ <=> Enzyme N6-(lipoyl)lysine + NADH + H+ (R07618, EC 1.8.1.4). Catalysed by dihydrolipoyl dehydrogenase: lpdA (SR858_04360), lpdA (SR858_18515), SR858_27010.
Step 7: Succinyl-CoA <=> Succinate. ATP + Succinate + CoA <=> ADP + Orthophosphate + Succinyl-CoA (R00405, EC 6.2.1.5). Catalysed by succinyl-CoA synthetase alpha subunit: sucD (SR858_01240); succinyl-CoA synthetase beta subunit: sucC (SR858_01235). Alternatively: Succinyl-CoA + Acetate <=> Acetyl-CoA + Succinate (R10343, EC 2.8.3.18). Catalysed by succinyl-CoA:acetate CoA-transferase: SR858_18635.
Step 8: Succinate <=> Fumarate. Quinone + Succinate <=> Hydroquinone + Fumarate (R02164, EC 1.3.5.1). Catalysed by succinate dehydrogenase flavoprotein subunit: sdhA (SR858_18580); succinate dehydrogenase iron-sulfur subunit: SR858_18575; succinate dehydrogenase cytochrome b subunit: sdhC (SR858_18590); succinate dehydrogenase membrane anchor subunit: sdhD (SR858_18585).
Step 9: Fumarate <=> (S)-Malate. (S)-Malate <=> Fumarate + H2O (R01082, EC 4.2.1.2). Catalysed by fumarate hydratase, class I: SR858_20805; fumarate hydratase, class II: fumC (SR858_20245).
Step 10: (S)-Malate => Oxaloacetate. (S)-Malate + NAD+ <=> Oxaloacetate + NADH + H+ (R00342, EC 1.1.1.37). Catalysed by malate dehydrogenase: SR858_18600. Alternatively: (S)-Malate + Quinone <=> Oxaloacetate + Hydroquinone (R00361, EC 1.1.5.4). Catalysed by malate dehydrogenase (quinone): mqo (SR858_22595).

## Methylcitrate cycle (module M00982, complete in this genome)
Step 1: Oxaloacetate + Propanoyl-CoA <=> 2-Methylcitrate. 2-Methylcitrate + CoA <=> Propanoyl-CoA + Oxaloacetate + H2O (R00931, EC 2.3.3.5). Catalysed by 2-methylcitrate synthase: prpC.
Step 2: 2-Methylcitrate => 2-Methyl-trans-aconitate. 2-Methylcitrate <=> 2-Methyl-trans-aconitate + H2O (R11263, EC 4.2.1.117). Catalysed by 2-methylcitrate dehydratase (2-methyl-trans-aconitate forming): acnD (SR858_19440).
Step 3: 2-Methyl-trans-aconitate <=> (Z)-But-2-ene-1,2,3-tricarboxylate (R11264, EC 5.3.3.-). Catalysed by 2-methylaconitate isomerase: prpF (SR858_19435).
Step 4: (Z)-But-2-ene-1,2,3-tricarboxylate <=> (2S,3R)-3-Hydroxybutane-1,2,3-tricarboxylate. (2S,3R)-3-Hydroxybutane-1,2,3-tricarboxylate <=> (Z)-But-2-ene-1,2,3-tricarboxylate + H2O (R04425, EC 4.2.1.99). Catalysed by aconitate hydratase 2 / 2-methylisocitrate dehydratase: SR858_16485; aconitate hydratase A / 2-methylisocitrate dehydratase: acnA.
Step 5: (2S,3R)-3-Hydroxybutane-1,2,3-tricarboxylate <=> Succinate. (2S,3R)-3-Hydroxybutane-1,2,3-tricarboxylate <=> Pyruvate + Succinate (R00409, EC 4.1.3.30). Catalysed by isocitrate/methylisocitrate lyase: aceA (SR858_16945); methylisocitrate lyase: prpB (SR858_19450).
Step 6: Succinate <=> Fumarate. Reaction R02164 (sdhA, SR858_18575, sdhC, sdhD), as in step 8 of module M00009.
Step 7: Fumarate <=> (S)-Malate. Reaction R01082 (SR858_20805, fumC), as in step 9 of module M00009.
Step 8: (S)-Malate => Oxaloacetate. Reaction R00342 (SR858_18600), as in step 10 of module M00009. Alternatively: Reaction R00361 (mqo), as in step 10 of module M00009.

## Pentose phosphate pathway, non-oxidative phase, fructose-6P => ribose-5P (module M00007, complete in this genome)
Step 1: D-Fructose 6-phosphate + D-Glyceraldehyde 3-phosphate <=> D-Erythrose 4-phosphate + D-Xylulose 5-phosphate (R01067, EC 2.2.1.1). Catalysed by transketolase: tkt (SR858_20995).
Step 2: D-Erythrose 4-phosphate + D-Fructose 6-phosphate <=> Sedoheptulose 7-phosphate + D-Glyceraldehyde 3-phosphate. Sedoheptulose 7-phosphate + D-Glyceraldehyde 3-phosphate <=> D-Erythrose 4-phosphate + D-Fructose 6-phosphate (R08575, EC 2.2.1.2). Catalysed by transaldolase: tal (SR858_05190).
Step 3: Sedoheptulose 7-phosphate + D-Glyceraldehyde 3-phosphate <=> D-Ribose 5-phosphate + D-Xylulose 5-phosphate (R01641, EC 2.2.1.1). Catalysed by transketolase: tkt.
Step 4: D-Xylulose 5-phosphate <=> D-Ribulose 5-phosphate. D-Ribulose 5-phosphate <=> D-Xylulose 5-phosphate (R01529, EC 5.1.3.1). Catalysed by ribulose-phosphate 3-epimerase: rpe (SR858_01675).
Step 5: D-Ribulose 5-phosphate <=> D-Ribose 5-phosphate. D-Ribose 5-phosphate <=> D-Ribulose 5-phosphate (R01056, EC 5.3.1.6). Catalysed by ribose 5-phosphate isomerase A: rpiA (SR858_05295).

## Glyoxylate cycle (module M00012, complete in this genome)
Step 1: Acetyl-CoA + Oxaloacetate <=> Citrate. Reaction R00351 (gltA, prpC), as in step 1 of module M00009.
Step 2: Citrate => cis-Aconitate. Reaction R01325 (acnA, SR858_16485), as in step 2 of module M00009.
Step 3: cis-Aconitate => Isocitrate. Reaction R01900 (acnA, SR858_16485), as in step 2 of module M00009.
Step 4: Isocitrate => Glyoxylate. Isocitrate <=> Succinate + Glyoxylate (R00479, EC 4.1.3.1). Catalysed by isocitrate/methylisocitrate lyase: aceA.
Step 5: Acetyl-CoA + Glyoxylate <=> (S)-Malate. (S)-Malate + CoA <=> Acetyl-CoA + H2O + Glyoxylate (R00472, EC 2.3.3.9). Catalysed by malate synthase: aceB (SR858_10950).
Step 6: (S)-Malate <=> Oxaloacetate. Reaction R00342 (SR858_18600), as in step 10 of module M00009.

## Glycine cleavage system (module M00621, complete in this genome)
Step 1: Glycine + Lipoylprotein <=> [Protein]-S8-aminomethyldihydrolipoyllysine + CO2 (R03425, EC 1.4.4.2). Catalysed by glycine cleavage system P protein (glycine dehydrogenase): gcvP (SR858_14615).
Step 2: [Protein]-S8-aminomethyldihydrolipoyllysine + Tetrahydrofolate <=> Dihydrolipoylprotein + 5,10-Methylenetetrahydrofolate + Ammonia (R04125, EC 2.1.2.10). Catalysed by glycine cleavage system T protein (aminomethyltransferase): gcvT (SR858_14605).
Step 3: Dihydrolipoylprotein => Lipoylprotein. Dihydrolipoylprotein + NAD+ <=> Lipoylprotein + NADH + H+ (R03815, EC 1.8.1.4). Catalysed by dihydrolipoyl dehydrogenase: lpdA, SR858_27010.
Step 4: From the substrate of step 2: Glycine + Tetrahydrofolate => Ammonia + 5,10-Methylenetetrahydrofolate. Glycine + Tetrahydrofolate + NAD+ <=> 5,10-Methylenetetrahydrofolate + Ammonia + CO2 + NADH + H+ (R01221, EC 1.4.1.27). Catalysed by glycine cleavage system P protein (glycine dehydrogenase): gcvP; dihydrolipoyl dehydrogenase: lpdA, SR858_27010; glycine cleavage system T protein (aminomethyltransferase): gcvT; glycine cleavage system H protein: gcvH (SR858_14610).

## Serine biosynthesis, glycerate-3P => serine (module M00020, complete in this genome)
Step 1: 3-Phospho-D-glycerate => 3-Phosphonooxypyruvate. 3-Phospho-D-glycerate + NAD+ <=> 3-Phosphonooxypyruvate + NADH + H+ (R01513, EC 1.1.1.95). Catalysed by D-3-phosphoglycerate dehydrogenase / 2-oxoglutarate reductase: SR858_27280.
Step 2: 3-Phosphonooxypyruvate => O-Phospho-L-serine. O-Phospho-L-serine + 2-Oxoglutarate <=> 3-Phosphonooxypyruvate + L-Glutamate (R04173, EC 2.6.1.52). Catalysed by phosphoserine aminotransferase: serC (SR858_20040).
Step 3: O-Phospho-L-serine => L-Serine. O-Phospho-L-serine + H2O <=> L-Serine + Orthophosphate (R00582, EC 3.1.3.3). Catalysed by phosphoserine phosphatase: serB (SR858_10570).

## Phosphate acetyltransferase-acetate kinase pathway, acetyl-CoA => acetate (module M00579, complete in this genome)
Step 1: Acetyl-CoA <=> Acetyl phosphate. Acetyl-CoA + Orthophosphate <=> CoA + Acetyl phosphate (R00230, EC 2.3.1.8). Catalysed by phosphate acetyltransferase: SR858_12900.
Step 2: Acetyl phosphate <=> Acetate. ATP + Acetate <=> ADP + Acetyl phosphate (R00315, EC 2.7.2.1). Catalysed by acetate kinase: SR858_12895.

## Reductive pentose phosphate cycle (Calvin cycle) (module M00165, partly present)
Step 1: CO2 + D-Ribulose 1,5-bisphosphate => 3-Phospho-D-glycerate. Reaction R00024. No gene is listed for this step.
Step 2: 3-Phospho-D-glycerate <=> 3-Phospho-D-glyceroyl phosphate. Reaction R01512 (SR858_01305), as in step 7 of module M00001.
Step 3: 3-Phospho-D-glyceroyl phosphate <=> D-Glyceraldehyde 3-phosphate. Reaction R01061 (gap), as in step 6 of module M00001.
Step 4: D-Glyceraldehyde 3-phosphate <=> Glycerone phosphate. Reaction R01015 (tpiA), as in step 5 of module M00001.
Step 5: D-Glyceraldehyde 3-phosphate + Glycerone phosphate <=> D-Fructose 1,6-bisphosphate. Reaction R01068 (fba), as in step 4 of module M00001.
Step 6: D-Fructose 1,6-bisphosphate => D-Fructose 6-phosphate. D-Fructose 1,6-bisphosphate + H2O <=> D-Fructose 6-phosphate + Orthophosphate (R00762, EC 3.1.3.11). Catalysed by fructose-1,6-bisphosphatase I: SR858_03700.
Step 7: D-Fructose 6-phosphate + D-Glyceraldehyde 3-phosphate <=> D-Erythrose 4-phosphate + D-Xylulose 5-phosphate. Reaction R01067 (tkt), as in step 1 of module M00007.
Step 8: D-Erythrose 4-phosphate + Glycerone phosphate => Sedoheptulose 1,7-bisphosphate. Sedoheptulose 1,7-bisphosphate <=> Glycerone phosphate + D-Erythrose 4-phosphate (R01829, EC 4.1.2.13). Catalysed by fructose-bisphosphate aldolase, class II: fba.
Step 9: From the product of step 7: D-Erythrose 4-phosphate + D-Fructose 6-phosphate <=> Sedoheptulose 7-phosphate + D-Glyceraldehyde 3-phosphate. Reaction R08575 (tal), as in step 2 of module M00007.
Step 10: From the product of step 8: Sedoheptulose 1,7-bisphosphate => Sedoheptulose 7-phosphate. Reaction R01845. No gene is listed for this step.
Step 11: Sedoheptulose 7-phosphate + D-Glyceraldehyde 3-phosphate <=> D-Ribose 5-phosphate + D-Xylulose 5-phosphate. Reaction R01641 (tkt), as in step 3 of module M00007.
Step 12: D-Ribose 5-phosphate <=> D-Ribulose 5-phosphate. Reaction R01056 (rpiA), as in step 5 of module M00007.
Step 13: From the product of step 11: D-Xylulose 5-phosphate <=> D-Ribulose 5-phosphate. Reaction R01529 (rpe), as in step 4 of module M00007.
Step 14: D-Ribulose 5-phosphate => D-Ribulose 1,5-bisphosphate. Reaction R01523. No gene is listed for this step.

## Pentose phosphate pathway (Pentose phosphate cycle) (module M00004, partly present)
Step 1: beta-D-Glucose 6-phosphate => D-Glucono-1,5-lactone 6-phosphate. beta-D-Glucose 6-phosphate + NADP+ <=> D-Glucono-1,5-lactone 6-phosphate + NADPH + H+ (R02736, EC 1.1.1.363, 1.1.1.49). Catalysed by glucose-6-phosphate 1-dehydrogenase: zwf (SR858_05210). Alternatively: beta-D-Glucose 6-phosphate + NAD+ <=> D-Glucono-1,5-lactone 6-phosphate + NADH + H+ (R10907, EC 1.1.1.363). Catalysed by glucose-6-phosphate 1-dehydrogenase: zwf.
Step 2: D-Glucono-1,5-lactone 6-phosphate => 6-Phospho-D-gluconate. Reaction R02035. No gene is listed for this step.
Step 3: 6-Phospho-D-gluconate => D-Ribulose 5-phosphate. Reaction R01528 or R10221. No gene is listed for this step.
Step 4: D-Ribulose 5-phosphate <=> D-Xylulose 5-phosphate. Reaction R01529 (rpe), as in step 4 of module M00007.
Step 5: From the product of step 3: D-Ribulose 5-phosphate <=> D-Ribose 5-phosphate. Reaction R01056 (rpiA), as in step 5 of module M00007.
Step 6: D-Ribose 5-phosphate + D-Xylulose 5-phosphate <=> Sedoheptulose 7-phosphate + D-Glyceraldehyde 3-phosphate. Reaction R01641 (tkt), as in step 3 of module M00007.
Step 7: Sedoheptulose 7-phosphate + D-Glyceraldehyde 3-phosphate <=> D-Erythrose 4-phosphate + D-Fructose 6-phosphate. Reaction R08575 (tal), as in step 2 of module M00007.
Step 8: D-Erythrose 4-phosphate + D-Xylulose 5-phosphate <=> D-Fructose 6-phosphate + D-Glyceraldehyde 3-phosphate. Reaction R01067 (tkt), as in step 1 of module M00007.
Step 9: D-Fructose 6-phosphate <=> alpha-D-Glucose 6-phosphate. Reaction R13199 (pgi), as in step 2 of module M00001.
Step 10: alpha-D-Glucose 6-phosphate <=> beta-D-Glucose 6-phosphate (R02739, EC 5.3.1.9). Catalysed by glucose-6-phosphate isomerase: pgi.

## Formaldehyde assimilation, serine pathway (module M00346, partly present)
Step 1: Glycine => L-Serine. 5,10-Methylenetetrahydrofolate + Glycine + H2O <=> Tetrahydrofolate + L-Serine (R00945, EC 2.1.2.1). Catalysed by glycine hydroxymethyltransferase: glyA (SR858_18890).
Step 2: L-Serine => Hydroxypyruvate. Reaction R00588. No gene is listed for this step.
Step 3: Hydroxypyruvate => D-Glycerate. D-Glycerate + NAD+ <=> Hydroxypyruvate + NADH + H+ (R01388, EC 1.1.1.29). Catalysed by glycerate dehydrogenase: SR858_15545.
Step 4: D-Glycerate => 2-Phospho-D-glycerate. D-Glycerate + ATP <=> 2-Phospho-D-glycerate + ADP (R08572, EC 2.7.1.165). Catalysed by glycerate 2-kinase: SR858_02825.
Step 5: 2-Phospho-D-glycerate <=> Phosphoenolpyruvate. Reaction R00658 (eno), as in step 9 of module M00001.
Step 6: Phosphoenolpyruvate => Oxaloacetate. Orthophosphate + Oxaloacetate <=> H2O + Phosphoenolpyruvate + CO2 (R00345, EC 4.1.1.31). Catalysed by phosphoenolpyruvate carboxylase: ppc (SR858_06925).
Step 7: Oxaloacetate <=> (S)-Malate. Reaction R00342 (SR858_18600), as in step 10 of module M00009.
Step 8: (S)-Malate => L-Malyl-CoA. Reaction R01256. No gene is listed for this step.
Step 9: L-Malyl-CoA <=> Glyoxylate. Reaction R00473. No gene is listed for this step.
Step 10: Glyoxylate => Glycine. Reaction R00588. No gene is listed for this step.

## Entner-Doudoroff pathway, glucose-6P => glyceraldehyde-3P + pyruvate (module M00008, partly present)
Step 1: beta-D-Glucose 6-phosphate => D-Glucono-1,5-lactone 6-phosphate. Reaction R02736 (zwf), as in step 1 of module M00004.
Step 2: D-Glucono-1,5-lactone 6-phosphate => 6-Phospho-D-gluconate. Reaction R02035. No gene is listed for this step.
Step 3: 6-Phospho-D-gluconate => 2-Dehydro-3-deoxy-6-phospho-D-gluconate. 6-Phospho-D-gluconate <=> 2-Dehydro-3-deoxy-6-phospho-D-gluconate + H2O (R02036, EC 4.2.1.12). Catalysed by phosphogluconate dehydratase: edd (SR858_05225).
Step 4: 2-Dehydro-3-deoxy-6-phospho-D-gluconate <=> D-Glyceraldehyde 3-phosphate + Pyruvate (R05605, EC 4.1.2.14). Catalysed by 2-dehydro-3-deoxyphosphogluconate aldolase / (4S)-4-hydroxy-2-oxoglutarate aldolase: eda (SR858_05230).

## Further reactions
- Acetyl-CoA => Malonyl-CoA. ATP + Acetyl-CoA + HCO3- <=> ADP + Orthophosphate + Malonyl-CoA (R00742, EC 6.4.1.2). Catalysed by acetyl-CoA carboxylase, biotin carboxylase subunit: accC (SR858_22445); acetyl-CoA carboxylase carboxyl transferase subunit alpha: SR858_07920; acetyl-CoA carboxylase carboxyl transferase subunit beta: accD (SR858_05920); acetyl-CoA carboxylase biotin carboxyl carrier protein: accB (SR858_22440).
- (S)-3-Hydroxybutanoyl-CoA <=> Acetoacetyl-CoA. (S)-3-Hydroxybutanoyl-CoA + NAD+ <=> Acetoacetyl-CoA + NADH + H+ (R01975, EC 1.1.1.35). Catalysed by 3-hydroxyacyl-CoA dehydrogenase: SR858_13060, SR858_23690.
- Acetoacetyl-CoA <=> Acetyl-CoA. 2 Acetyl-CoA <=> CoA + Acetoacetyl-CoA (R00238, EC 2.3.1.9). Catalysed by acetyl-CoA C-acetyltransferase: SR858_25730, SR858_26775.
- Pyruvate => Phosphoenolpyruvate. ATP + Pyruvate + H2O <=> AMP + Phosphoenolpyruvate + Orthophosphate (R00199, EC 2.7.9.2). Catalysed by pyruvate, water dikinase: ppsA (SR858_14285).
- Acetoacetyl-CoA <=> (R)-3-Hydroxybutanoyl-CoA. (R)-3-Hydroxybutanoyl-CoA + NADP+ <=> Acetoacetyl-CoA + NADPH + H+ (R01977, EC 1.1.1.36). Catalysed by acetoacetyl-CoA reductase: phbB (SR858_25725).
- Hydrogen peroxide => Oxygen. 2 Hydrogen peroxide <=> Oxygen + 2 H2O (R00009, EC 1.11.1.6). Catalysed by catalase: SR858_03910, SR858_13830, SR858_14295, SR858_18650.
- Acetate => Acetyl-CoA. ATP + Acetate + CoA <=> AMP + Diphosphate + Acetyl-CoA (R00235, EC 6.2.1.1). Catalysed by acetyl-CoA synthetase: acs (SR858_20795).
- 10-Formyltetrahydrofolate => 5,10-Methenyltetrahydrofolate. 5,10-Methenyltetrahydrofolate + H2O <=> 10-Formyltetrahydrofolate + H+ (R01655, EC 3.5.4.9). Catalysed by methylenetetrahydrofolate dehydrogenase (NADP+) / methenyltetrahydrofolate cyclohydrolase: folD (SR858_04345).
- 5,10-Methenyltetrahydrofolate => 5,10-Methylenetetrahydrofolate. 5,10-Methylenetetrahydrofolate + NADP+ <=> 5,10-Methenyltetrahydrofolate + NADPH (R01220, EC 1.5.1.5). Catalysed by methylenetetrahydrofolate dehydrogenase (NADP+) / methenyltetrahydrofolate cyclohydrolase: folD.
- 5,10-Methylenetetrahydrofolate => 5-Methyltetrahydrofolate. 5-Methyltetrahydrofolate + NAD+ <=> 5,10-Methylenetetrahydrofolate + NADH + H+ (R07168, EC 1.5.1.54). Catalysed by methylenetetrahydrofolate reductase (NADH): metF (SR858_24860).
- Propanoyl-CoA => Propenoyl-CoA. Electron-transferring flavoprotein + Propanoyl-CoA <=> Reduced electron-transferring flavoprotein + Propenoyl-CoA (R04432, EC 1.3.8.1). Catalysed by butyryl-CoA dehydrogenase: SR858_26765.
- 3-Oxopropanoate => Acetyl-CoA. 3-Oxopropanoate + CoA + NAD+ <=> Acetyl-CoA + CO2 + NADH + H+ (R00705, EC 1.2.1.18, 1.2.1.27). Catalysed by malonate-semialdehyde dehydrogenase (acetylating) / methylmalonate-semialdehyde dehydrogenase: SR858_21415.
- 3-Oxopropanoate => Acetyl-CoA. 3-Oxopropanoate + CoA + NADP+ <=> Acetyl-CoA + CO2 + NADPH + H+ (R00706, EC 1.2.1.18). Catalysed by malonate-semialdehyde dehydrogenase (acetylating) / methylmalonate-semialdehyde dehydrogenase: SR858_21415.
- (S)-Malate <=> Pyruvate + CO2. (S)-Malate + NADP+ <=> Pyruvate + CO2 + NADPH + H+ (R00216, EC 1.1.1.40). Catalysed by malate dehydrogenase (oxaloacetate-decarboxylating)(NADP+): SR858_01420, SR858_07305.
- L-Serine => O-Acetyl-L-serine. L-Serine + Acetyl-CoA <=> O-Acetyl-L-serine + CoA (R00586, EC 2.3.1.30). Catalysed by serine O-acetyltransferase: cysE (SR858_07840), epsC (SR858_09235), epsC (SR858_18215), SR858_19620.
- D-Ribose 5-phosphate <=> 5-Phospho-alpha-D-ribose 1-diphosphate. ATP + D-Ribose 5-phosphate <=> AMP + 5-Phospho-alpha-D-ribose 1-diphosphate (R01049, EC 2.7.6.1). Catalysed by ribose-phosphate pyrophosphokinase: SR858_24000.
- 2-Oxoglutarate <=> L-Glutamate. L-Glutamate + NADP+ + H2O <=> 2-Oxoglutarate + Ammonia + NADPH + H+ (R00248, EC 1.4.1.3). Catalysed by glutamate dehydrogenase (NAD(P)+): SR858_07310.
- Pyruvate => Acetyl-CoA. Pyruvate + CoA + NAD+ <=> Acetyl-CoA + CO2 + NADH + H+ (R00209, EC 1.2.1.104). Catalysed by pyruvate dehydrogenase E1 component: aceE (SR858_04350); dihydrolipoyl dehydrogenase: lpdA, SR858_27010; pyruvate dehydrogenase E2 component (dihydrolipoyllysine-residue acetyltransferase): aceF (SR858_04355).
- Butanoyl-CoA => Crotonoyl-CoA. Butanoyl-CoA + FAD <=> FADH2 + Crotonoyl-CoA (R01175, EC 1.3.8.1). Catalysed by butyryl-CoA dehydrogenase: SR858_26765.
- (S)-3-Hydroxybutanoyl-CoA <=> Acetoacetyl-CoA. (S)-3-Hydroxybutanoyl-CoA + NADP+ <=> Acetoacetyl-CoA + NADPH + H+ (R01976, EC 1.1.1.157). Catalysed by 3-hydroxybutyryl-CoA dehydrogenase: paaH (SR858_22790).
- 2-Oxoglutarate => Succinyl-CoA. 2-Oxoglutarate + CoA + NAD+ <=> Succinyl-CoA + CO2 + NADH + H+ (R08549, EC 1.2.1.105). Catalysed by 2-oxoglutarate dehydrogenase E1 component: SR858_18530; dihydrolipoyl dehydrogenase: lpdA, SR858_27010; 2-oxoglutarate dehydrogenase E2 component (dihydrolipoamide succinyltransferase): odhB.
- alpha-D-Glucose 6-phosphate <=> beta-D-Fructose 6-phosphate (R02740, EC 5.3.1.9). Catalysed by glucose-6-phosphate isomerase: pgi.
- L-Serine => Ammonia + Pyruvate. L-Serine <=> Pyruvate + Ammonia (R00220, EC 4.3.1.17, 4.3.1.19). Catalysed by L-serine dehydratase: SR858_11790; threonine dehydratase: ilvA (SR858_23840).
- Formate => CO2. Formate + NAD+ <=> H+ + CO2 + NADH (R00519, EC 1.17.1.9). Catalysed by formate dehydrogenase major subunit: fdnG (SR858_17865); formate dehydrogenase iron-sulfur subunit: fdxH (SR858_17870); formate dehydrogenase subunit gamma: SR858_17875.
- D-Gluconic acid => 6-Phospho-D-gluconate. ATP + D-Gluconic acid <=> ADP + 6-Phospho-D-gluconate (R01737, EC 2.7.1.12). Catalysed by gluconokinase: SR858_08390.
- Formaldehyde => Formate. S-Formylglutathione + H2O <=> Formate + Glutathione (R00527, EC 3.1.2.12). Catalysed by S-formylglutathione hydrolase: fghA (SR858_09030).
- Formaldehyde => Formate. S-(Hydroxymethyl)glutathione + NAD+ <=> S-Formylglutathione + NADH + H+ (R06983, EC 1.1.1.284). Catalysed by S-(hydroxymethyl)glutathione dehydrogenase / alcohol dehydrogenase: SR858_02575, SR858_13470.
- Links beta-D-Glucose and D-Glucono-1,5-lactone. beta-D-Glucose + NAD+ <=> D-Glucono-1,5-lactone + NADH + H+ (R01520, EC 1.1.1.47). Catalysed by glucose 1-dehydrogenase: SR858_10625.
- D-Glucono-1,5-lactone => D-Gluconic acid. D-Glucono-1,5-lactone + H2O <=> D-Gluconic acid (R01519, EC 3.1.1.17). Catalysed by gluconolactonase: SR858_27575.
- Links beta-D-Glucose and D-Glucono-1,5-lactone. beta-D-Glucose + NADP+ <=> D-Glucono-1,5-lactone + NADPH + H+ (R01521, EC 1.1.1.47). Catalysed by glucose 1-dehydrogenase: SR858_10625.

## Modules complete in this genome
- Serine biosynthesis, glycerate-3P => serine (M00020)
- Citrate cycle, first carbon oxidation, oxaloacetate => 2-oxoglutarate (M00010)
- Citrate cycle, second carbon oxidation, 2-oxoglutarate => oxaloacetate (M00011)
- Glyoxylate cycle (M00012)
- Glycolysis, core module involving three-carbon compounds (M00002)
- PRPP biosynthesis, ribose-5P => PRPP (M00005)
- Glycolysis (Embden-Meyerhof pathway), glucose => pyruvate (M00001)
- Pentose phosphate pathway, non-oxidative phase, fructose-6P => ribose-5P (M00007)
- Citrate cycle (TCA cycle, Krebs cycle) (M00009)
- Glycine cleavage system (M00621)
- Phosphate acetyltransferase-acetate kinase pathway, acetyl-CoA => acetate (M00579)
- CAM (Crassulacean acid metabolism), dark (M00168)
- Pyruvate oxidation, pyruvate => acetyl-CoA (M00307)
- Methylcitrate cycle (M00982)
